A KEGG organism pathway
Organism: Ruminococcus torques (Prokaryotes > Bacteria > Clostridia > Mediterraneibacter) (part 3 of 5)
Genes are placed on KEGG's reference pathway by orthology. The organism may not use every step.

[Reaction sequence 38 (genes listed for only part of it)]
Step 5: 2-[(2R,5Z)-2-Carboxy-4-methylthiazol-5(2H)-ylidene]ethyl phosphate <=> 2-(2-Carboxy-4-methylthiazol-5-yl)ethyl phosphate. Reaction R09977. No gene is listed for this step.
Step 6: New starting compound: Aminoimidazole ribotide <=> 4-Amino-2-methyl-5-(phosphooxymethyl)pyrimidine. Aminoimidazole ribotide + S-Adenosyl-L-methionine <=> 4-Amino-2-methyl-5-(phosphooxymethyl)pyrimidine + 5'-Deoxyadenosine + L-Methionine + Formate + CO (R03472, EC 4.1.99.17). Catalysed by phosphomethylpyrimidine synthase: RTO_25970.
Step 7: 4-Amino-2-methyl-5-(phosphooxymethyl)pyrimidine <=> 4-Amino-5-hydroxymethyl-2-methylpyrimidine diphosphate. Reaction R04509 (RTO_10880), as in step 3 of reaction sequence 23.
Step 8: 4-Amino-5-hydroxymethyl-2-methylpyrimidine diphosphate + 2-(2-Carboxy-4-methylthiazol-5-yl)ethyl phosphate <=> Thiamin monophosphate. 4-Amino-5-hydroxymethyl-2-methylpyrimidine diphosphate + 2-(2-Carboxy-4-methylthiazol-5-yl)ethyl phosphate <=> Thiamin monophosphate + Diphosphate + CO2 (R10712, EC 2.5.1.3). Catalysed by thiamine-phosphate pyrophosphorylase: RTO_00770, RTO_25310.
Step 9: Thiamin monophosphate <=> Thiamin diphosphate. Reaction R00617. No gene is listed for this step.

[Reaction sequence 39 (genes listed for only part of it)]
Step 1: Uroporphyrinogen III <=> Precorrin 2. Reaction R03194. No gene is listed for this step.
Step 2: Precorrin 2 <=> Precorrin 3A. S-Adenosyl-L-methionine + Precorrin 2 <=> S-Adenosyl-L-homocysteine + Precorrin 3A + H+ (R03948, EC 2.1.1.130). Catalysed by precorrin-2/cobalt-factor-2 C20-methyltransferase: RTO_03950.
Step 3: Precorrin 3A <=> Precorrin 3B. Reaction R05217. No gene is listed for this step.
Step 4: Precorrin 3B <=> Precorrin 4. S-Adenosyl-L-methionine + Precorrin 3B <=> S-Adenosyl-L-homocysteine + Precorrin 4 (R05180, EC 2.1.1.131). Catalysed by precorrin-3B C17-methyltransferase / cobalt-factor III methyltransferase: RTO_03970.
Step 5: Precorrin 4 <=> Precorrin 5. S-Adenosyl-L-methionine + Precorrin 4 <=> S-Adenosyl-L-homocysteine + Precorrin 5 (R05181, EC 2.1.1.133). Catalysed by precorrin-4/cobalt-precorrin-4 C11-methyltransferase: RTO_03960.
Step 6: Precorrin 5 <=> Precorrin 6X. Reaction R05219. No gene is listed for this step.
Step 7: Precorrin 6X <=> Precorrin 6Y. Precorrin 6Y + NADP+ <=> Precorrin 6X + NADPH + H+ (R05150, EC 1.3.1.54). Catalysed by precorrin-6A/cobalt-precorrin-6A reductase: RTO_03920.
Step 8: Precorrin 6Y <=> Precorrin 8X. 2 S-Adenosyl-L-methionine + Precorrin 6Y <=> 2 S-Adenosyl-L-homocysteine + Precorrin 8X + CO2 (R05149, EC 2.1.1.132). Catalysed by precorrin-6B C5,15-methyltransferase / cobalt-precorrin-6B C5,C15-methyltransferase: RTO_03980.
Step 9: Precorrin 8X <=> Hydrogenobyrinate (R05177, EC 5.4.99.61). Catalysed by precorrin-8X/cobalt-precorrin-8 methylmutase: RTO_04650.
Step 10: Hydrogenobyrinate <=> Hydrogenobyrinate a,c diamide. Hydrogenobyrinate + 2 L-Glutamine + 2 ATP + 2 H2O <=> Hydrogenobyrinate a,c diamide + 2 Orthophosphate + 2 L-Glutamate + 2 ADP (R05224, EC 6.3.5.9). Catalysed by cobyrinic acid a,c-diamide synthase: RTO_03990.
Step 11: Hydrogenobyrinate a,c diamide <=> Cob(II)yrinate a,c diamide. Reaction R05227. No gene is listed for this step.

[Reaction sequence 40 (genes listed for only part of it)]
Step 1: Phosphoenolpyruvate + D-Erythrose 4-phosphate <=> 2-Dehydro-3-deoxy-D-arabino-heptonate 7-phosphate. Phosphoenolpyruvate + D-Erythrose 4-phosphate + H2O <=> 2-Dehydro-3-deoxy-D-arabino-heptonate 7-phosphate + Orthophosphate (R01826, EC 2.5.1.54). Catalysed by 3-deoxy-7-phosphoheptulonate synthase: RTO_27430; 3-deoxy-7-phosphoheptulonate synthase: RTO_26110.
Step 2: 2-Dehydro-3-deoxy-D-arabino-heptonate 7-phosphate <=> 3-Dehydroquinate. 2-Dehydro-3-deoxy-D-arabino-heptonate 7-phosphate <=> 3-Dehydroquinate + Orthophosphate (R03083, EC 4.2.3.4). Catalysed by 3-dehydroquinate synthase: RTO_26100.
Step 3: 3-Dehydroquinate <=> 3-Dehydroshikimate. 3-Dehydroquinate <=> 3-Dehydroshikimate + H2O (R03084, EC 4.2.1.10). Catalysed by 3-dehydroquinate dehydratase I: RTO_15120.
Step 4: 3-Dehydroshikimate <=> Shikimate. Reaction R02413. No gene is listed for this step.
Step 5: Shikimate <=> Shikimate 3-phosphate. ATP + Shikimate <=> ADP + Shikimate 3-phosphate (R02412, EC 2.7.1.71). Catalysed by shikimate kinase: RTO_30280, RTO_32450.
Step 6: Shikimate 3-phosphate <=> 5-O-(1-Carboxyvinyl)-3-phosphoshikimate. Phosphoenolpyruvate + Shikimate 3-phosphate <=> Orthophosphate + 5-O-(1-Carboxyvinyl)-3-phosphoshikimate (R03460, EC 2.5.1.19). Catalysed by 3-phosphoshikimate 1-carboxyvinyltransferase: RTO_04720.
Step 7: 5-O-(1-Carboxyvinyl)-3-phosphoshikimate <=> Chorismate. 5-O-(1-Carboxyvinyl)-3-phosphoshikimate <=> Chorismate + Orthophosphate (R01714, EC 4.2.3.5). Catalysed by chorismate synthase: RTO_20010.

[Reaction sequence 41 (genes listed for only part of it)]
Step 1: D-Glyceraldehyde 3-phosphate + Pyruvate <=> 1-Deoxy-D-xylulose 5-phosphate. Pyruvate + D-Glyceraldehyde 3-phosphate <=> 1-Deoxy-D-xylulose 5-phosphate + CO2 (R05636, EC 2.2.1.7). Catalysed by 1-deoxy-D-xylulose-5-phosphate synthase: RTO_19730.
Step 2: 1-Deoxy-D-xylulose 5-phosphate <=> 2-C-Methyl-D-erythritol 4-phosphate. 2-C-Methyl-D-erythritol 4-phosphate + NADP+ <=> 1-Deoxy-D-xylulose 5-phosphate + NADPH + H+ (R05688, EC 1.1.1.267). Catalysed by 1-deoxy-D-xylulose-5-phosphate reductoisomerase: RTO_26180.
Step 3: 2-C-Methyl-D-erythritol 4-phosphate <=> 4-(Cytidine 5'-diphospho)-2-C-methyl-D-erythritol. 2-C-Methyl-D-erythritol 4-phosphate + CTP <=> 4-(Cytidine 5'-diphospho)-2-C-methyl-D-erythritol + Diphosphate (R05633, EC 2.7.7.60). Catalysed by 2-C-methyl-D-erythritol 4-phosphate cytidylyltransferase: RTO_29330.
Step 4: 4-(Cytidine 5'-diphospho)-2-C-methyl-D-erythritol <=> 2-Phospho-4-(cytidine 5'-diphospho)-2-C-methyl-D-erythritol. 4-(Cytidine 5'-diphospho)-2-C-methyl-D-erythritol + ATP <=> 2-Phospho-4-(cytidine 5'-diphospho)-2-C-methyl-D-erythritol + ADP (R05634, EC 2.7.1.148). Catalysed by 4-diphosphocytidyl-2-C-methyl-D-erythritol kinase: RTO_14180.
Step 5: 2-Phospho-4-(cytidine 5'-diphospho)-2-C-methyl-D-erythritol <=> 2-C-Methyl-D-erythritol 2,4-cyclodiphosphate. 2-Phospho-4-(cytidine 5'-diphospho)-2-C-methyl-D-erythritol <=> 2-C-Methyl-D-erythritol 2,4-cyclodiphosphate + CMP (R05637, EC 4.6.1.12). Catalysed by 2-C-methyl-D-erythritol 2,4-cyclodiphosphate synthase: RTO_18060.
Step 6: 2-C-Methyl-D-erythritol 2,4-cyclodiphosphate <=> 1-Hydroxy-2-methyl-2-butenyl 4-diphosphate. Reaction R08689 or R10859. No gene is listed for this step.
Step 7: 1-Hydroxy-2-methyl-2-butenyl 4-diphosphate <=> Isopentenyl diphosphate. 1-Hydroxy-2-methyl-2-butenyl 4-diphosphate + 2 Reduced ferredoxin + 2 H+ <=> Isopentenyl diphosphate + 2 Oxidized ferredoxin + H2O (R05884, EC 1.17.7.4). Catalysed by 4-hydroxy-3-methylbut-2-en-1-yl diphosphate reductase: RTO_20220.
Step 8: Isopentenyl diphosphate <=> Dimethylallyl diphosphate. Reaction R01123. No gene is listed for this step.

[Reaction sequence 42 (genes listed for only part of it)]
Step 1: Malonyl-[acyl-carrier protein] <=> Malonyl-[acp] methyl ester. Reaction R09543. No gene is listed for this step.
Step 2: Malonyl-[acp] methyl ester <=> 3-Ketoglutaryl-[acp] methyl ester. Malonyl-[acp] methyl ester + Malonyl-[acyl-carrier protein] <=> 3-Ketoglutaryl-[acp] methyl ester + CO2 + Acyl-carrier protein (R10115, EC 2.3.1.179). Catalysed by 3-oxoacyl-[acyl-carrier-protein] synthase II: RTO_10380.
Step 3: 3-Ketoglutaryl-[acp] methyl ester <=> 3-Hydroxyglutaryl-[acp] methyl ester. 3-Ketoglutaryl-[acp] methyl ester + NADPH + H+ <=> 3-Hydroxyglutaryl-[acp] methyl ester + NADP+ (R10116, EC 1.1.1.100). Catalysed by 3-oxoacyl-[acyl-carrier protein] reductase: RTO_09190, RTO_09370, RTO_10390.
Step 4: 3-Hydroxyglutaryl-[acp] methyl ester <=> Enoylglutaryl-[acp] methyl ester. 3-Hydroxyglutaryl-[acp] methyl ester <=> Enoylglutaryl-[acp] methyl ester + H2O (R10117, EC 4.2.1.59). Catalysed by 3-hydroxyacyl-[acyl-carrier-protein] dehydratase: RTO_10360.
Step 5: Enoylglutaryl-[acp] methyl ester <=> Glutaryl-[acp] methyl ester. Reaction R10118. No gene is listed for this step.
Step 6: Glutaryl-[acp] methyl ester <=> 3-Ketopimeloyl-[acp] methyl ester. Glutaryl-[acp] methyl ester + Malonyl-[acyl-carrier protein] <=> 3-Ketopimeloyl-[acp] methyl ester + CO2 + Acyl-carrier protein (R10119, EC 2.3.1.179). Catalysed by 3-oxoacyl-[acyl-carrier-protein] synthase II: RTO_10380.
Step 7: 3-Ketopimeloyl-[acp] methyl ester <=> 3-Hydroxypimeloyl-[acp] methyl ester. 3-Ketopimeloyl-[acp] methyl ester + NADPH + H+ <=> 3-Hydroxypimeloyl-[acp] methyl ester + NADP+ (R10120, EC 1.1.1.100). Catalysed by 3-oxoacyl-[acyl-carrier protein] reductase: RTO_09190, RTO_09370, RTO_10390.
Step 8: 3-Hydroxypimeloyl-[acp] methyl ester <=> Enoylpimeloyl-[acp] methyl ester. 3-Hydroxypimeloyl-[acp] methyl ester <=> Enoylpimeloyl-[acp] methyl ester + H2O (R10121, EC 4.2.1.59). Catalysed by 3-hydroxyacyl-[acyl-carrier-protein] dehydratase: RTO_10360.
Step 9: Enoylpimeloyl-[acp] methyl ester <=> Pimeloyl-[acyl-carrier protein] methyl ester. Reaction R10122. No gene is listed for this step.
Step 10: Pimeloyl-[acyl-carrier protein] methyl ester <=> Pimeloyl-[acyl-carrier protein]. Reaction R09725. No gene is listed for this step.

[Reaction sequence 43 (genes listed for only part of it)]
Step 1: L-Aspartate <=> Iminoaspartate. L-Aspartate + Oxygen <=> Iminoaspartate + Hydrogen peroxide (R00481, EC 1.4.3.16). Catalysed by L-aspartate oxidase: RTO_13580.
Step 2: Iminoaspartate <=> Quinolinate. Quinolinate + 2 H2O + Orthophosphate <=> Iminoaspartate + Glycerone phosphate (R04292, EC 2.5.1.72). Catalysed by quinolinate synthase: RTO_13570.
Step 3: Quinolinate <=> Nicotinate D-ribonucleotide. Nicotinate D-ribonucleotide + Diphosphate + CO2 <=> Quinolinate + 5-Phospho-alpha-D-ribose 1-diphosphate (R03348, EC 2.4.2.19). Catalysed by nicotinate-nucleotide pyrophosphorylase (carboxylating): RTO_13590.
Step 4: Nicotinate D-ribonucleotide <=> Deamino-NAD+. Reaction R03005. No gene is listed for this step.
Step 5: Deamino-NAD+ <=> NAD+. ATP + Deamino-NAD+ + L-Glutamine + H2O <=> AMP + Diphosphate + NAD+ + L-Glutamate (R00257, EC 6.3.5.1). Catalysed by NAD+ synthase (glutamine-hydrolysing): RTO_24150.

[Reaction sequence 44 (genes listed for only part of it)]
Step 1: Acetyl-CoA <=> Malonyl-CoA. ATP + Acetyl-CoA + HCO3- <=> ADP + Orthophosphate + Malonyl-CoA (R00742, EC 6.4.1.2). Catalysed by acetyl-CoA carboxylase, biotin carboxylase subunit: RTO_10350; acetyl-CoA carboxylase biotin carboxyl carrier protein: RTO_10370.
Step 2: Malonyl-CoA <=> Malonyl-[acyl-carrier protein]. Malonyl-CoA + Acyl-carrier protein <=> CoA + Malonyl-[acyl-carrier protein] (R01626, EC 2.3.1.39). Catalysed by [acyl-carrier-protein] S-malonyltransferase: RTO_10400.
Step 3: From the substrate of step 1: Acetyl-CoA <=> Acetyl-[acyl-carrier protein]. Reaction R01624. No gene is listed for this step.
Step 4: Acetyl-[acyl-carrier protein] + Malonyl-[acyl-carrier protein] <=> Acetoacetyl-[acp]. Reaction R04355 (RTO_10380), as in step 1 of reaction sequence 1.
* Alternative to steps 3-4: Acetyl-CoA + Malonyl-[acyl-carrier protein] <=> Acetoacetyl-[acp]. Acetyl-CoA + Malonyl-[acyl-carrier protein] <=> Acetoacetyl-[acp] + CoA + CO2 (R10707, EC 2.3.1.180). Catalysed by 3-oxoacyl-[acyl-carrier-protein] synthase III: RTO_10430.

[Reaction sequence 45 (genes listed for only part of it)]
Step 1: D-Gluconic acid <=> 2-Dehydro-3-deoxy-D-gluconate. Reaction R01538. No gene is listed for this step.
Step 2: 2-Dehydro-3-deoxy-D-gluconate <=> 2-Dehydro-3-deoxy-6-phospho-D-gluconate. ATP + 2-Dehydro-3-deoxy-D-gluconate <=> ADP + 2-Dehydro-3-deoxy-6-phospho-D-gluconate (R01541, EC 2.7.1.45). Catalysed by 2-dehydro-3-deoxygluconokinase: RTO_10970.
Step 3: 2-Dehydro-3-deoxy-6-phospho-D-gluconate <=> D-Glyceraldehyde 3-phosphate + Pyruvate (R05605, EC 4.1.2.14). Catalysed by 2-dehydro-3-deoxyphosphogluconate aldolase / (4S)-4-hydroxy-2-oxoglutarate aldolase: RTO_10960.
Step 4: D-Glyceraldehyde 3-phosphate <=> 3-Phospho-D-glyceroyl phosphate. Reaction R01061 (RTO_17440), as in step 6 of reaction sequence 3.
Step 5: 3-Phospho-D-glyceroyl phosphate <=> 3-Phospho-D-glycerate. Reaction R01512 (RTO_17450), as in step 7 of reaction sequence 3.

[Reaction sequence 46]
Step 1: Chorismate <=> Prephenate (R01715, EC 5.4.99.5). Catalysed by chorismate mutase / prephenate dehydratase: RTO_27470.
Step 2: Prephenate <=> 3-(4-Hydroxyphenyl)pyruvate. Prephenate + NAD+ <=> 3-(4-Hydroxyphenyl)pyruvate + CO2 + NADH + H+ (R01728, EC 1.3.1.12). Catalysed by prephenate dehydrogenase: RTO_04730.
Step 3: 3-(4-Hydroxyphenyl)pyruvate <=> L-Tyrosine. L-Tyrosine + 2-Oxoglutarate <=> 3-(4-Hydroxyphenyl)pyruvate + L-Glutamate (R00734, EC 2.6.1.1, 2.6.1.9). Catalysed by histidinol-phosphate aminotransferase: RTO_17920; aspartate aminotransferase: RTO_17910.

[Reaction sequence 47]
Step 1: Dimethylallyl diphosphate + Isopentenyl diphosphate <=> Geranyl diphosphate. Dimethylallyl diphosphate + Isopentenyl diphosphate <=> Diphosphate + Geranyl diphosphate (R01658, EC 2.5.1.1). Catalysed by geranylgeranyl diphosphate synthase, type II: RTO_19720.
Step 2: Geranyl diphosphate + Isopentenyl diphosphate <=> trans,trans-Farnesyl diphosphate. Geranyl diphosphate + Isopentenyl diphosphate <=> Diphosphate + trans,trans-Farnesyl diphosphate (R02003, EC 2.5.1.10). Catalysed by geranylgeranyl diphosphate synthase, type II: RTO_19720.
Step 3: trans,trans-Farnesyl diphosphate + Isopentenyl diphosphate <=> Geranylgeranyl diphosphate. trans,trans-Farnesyl diphosphate + Isopentenyl diphosphate <=> Diphosphate + Geranylgeranyl diphosphate (R02061, EC 2.5.1.29). Catalysed by geranylgeranyl diphosphate synthase, type II: RTO_19720.

[Reaction sequence 48 (genes listed for only part of it)]
Step 1: IMP <=> N6-(1,2-Dicarboxyethyl)-AMP. GTP + IMP + L-Aspartate <=> GDP + Orthophosphate + N6-(1,2-Dicarboxyethyl)-AMP (R01135, EC 6.3.4.4). Catalysed by adenylosuccinate synthase: RTO_18690.
Step 2: N6-(1,2-Dicarboxyethyl)-AMP <=> AMP. N6-(1,2-Dicarboxyethyl)-AMP <=> Fumarate + AMP (R01083, EC 4.3.2.2). Catalysed by adenylosuccinate lyase: RTO_17220.
Step 3: AMP <=> ADP. ATP + AMP <=> 2 ADP (R00127, EC 2.7.4.3). Catalysed by adenylate kinase: RTO_09680.
Step 4: ADP <=> ATP. Reaction R00331. No gene is listed for this step.

[Reaction sequence 49 (genes listed for only part of it)]
Step 1: UMP <=> UDP. ATP + UMP <=> ADP + UDP (R00158, EC 2.7.4.22). Catalysed by uridylate kinase: RTO_26140.
Step 2: UDP <=> UTP. Reaction R00156. No gene is listed for this step.
Step 3: UTP <=> CTP. ATP + UTP + Ammonia <=> ADP + Orthophosphate + CTP (R00571, EC 6.3.4.2). Catalysed by CTP synthase: RTO_24860. Alternatively: ATP + UTP + L-Glutamine + H2O <=> ADP + Orthophosphate + CTP + L-Glutamate (R00573, EC 6.3.4.2). Catalysed by CTP synthase: RTO_24860.
Step 4: CTP <=> CDP. Reaction R00570. No gene is listed for this step.

[Reaction sequence 50 (genes listed for only part of it)]
Step 1: L-Arginine <=> Agmatine. L-Arginine <=> Agmatine + CO2 (R00566, EC 4.1.1.19). Catalysed by arginine decarboxylase: RTO_08390, RTO_23630.
Step 2: Agmatine <=> Putrescine. Agmatine + H2O <=> Putrescine + Urea (R01157, EC 3.5.3.11). Catalysed by agmatinase: RTO_08370.
Step 3: New starting compound: S-Adenosyl-L-methionine <=> S-Adenosylmethioninamine. Reaction R00178. No gene is listed for this step.
Step 4: S-Adenosylmethioninamine + Putrescine <=> Spermidine. S-Adenosylmethioninamine + Putrescine <=> 5'-Methylthioadenosine + Spermidine (R01920, EC 2.5.1.16). Catalysed by spermidine synthase: RTO_08380.

[Reaction sequence 51 (genes listed for only part of it)]
Step 1: L-Valine <=> 3-Methyl-2-oxobutanoic acid. Reaction R01214. No gene is listed for this step.
Step 2: 3-Methyl-2-oxobutanoic acid <=> 2-Dehydropantoate. Reaction R01226. No gene is listed for this step.
Step 3: 2-Dehydropantoate <=> (R)-Pantoate. (R)-Pantoate + NADP+ <=> 2-Dehydropantoate + NADPH + H+ (R02472, EC 1.1.1.169). Catalysed by 2-dehydropantoate 2-reductase: RTO_24400.
Step 4: New starting compound: L-Aspartate <=> beta-Alanine. L-Aspartate <=> beta-Alanine + CO2 (R00489, EC 4.1.1.11). Catalysed by aspartate 1-decarboxylase: RTO_02650.
Step 5: (R)-Pantoate + beta-Alanine <=> Pantothenate. ATP + (R)-Pantoate + beta-Alanine <=> AMP + Diphosphate + Pantothenate (R02473, EC 6.3.2.1). Catalysed by pantoate--beta-alanine ligase: RTO_02640.

[Reaction sequence 52 (genes listed for only part of it)]
Step 1: Pyruvate <=> (R)-2-Methylmalate. Reaction R07399. No gene is listed for this step.
Step 2: (R)-2-Methylmalate <=> 2-Methylmaleate. (R)-2-Methylmalate <=> 2-Methylmaleate + H2O (R03896, EC 4.2.1.35). Catalysed by 3-isopropylmalate/(R)-2-methylmalate dehydratase large subunit: RTO_25920, RTO_25940; 3-isopropylmalate/(R)-2-methylmalate dehydratase small subunit: RTO_25910, RTO_25930.
Step 3: 2-Methylmaleate <=> D-erythro-3-Methylmalate. 2-Methylmaleate + H2O <=> D-erythro-3-Methylmalate (R03898, EC 4.2.1.35). Catalysed by 3-isopropylmalate/(R)-2-methylmalate dehydratase large subunit: RTO_25920, RTO_25940; 3-isopropylmalate/(R)-2-methylmalate dehydratase small subunit: RTO_25910, RTO_25930.
Step 4: D-erythro-3-Methylmalate <=> 2-Oxobutanoate. 2-Oxobutanoate + CO2 + NADH + H+ <=> D-erythro-3-Methylmalate + NAD+ (R00994, EC 1.1.1.85). Catalysed by 3-isopropylmalate dehydrogenase: RTO_20050.

[Reaction sequence 53 (genes listed for only part of it)]
Step 1: L-Methionine <=> S-Adenosyl-L-methionine. Orthophosphate + Diphosphate + S-Adenosyl-L-methionine <=> ATP + L-Methionine + H2O (R00177, EC 2.5.1.6). Catalysed by S-adenosylmethionine synthetase: RTO_30310.
Step 2: S-Adenosyl-L-methionine <=> S-Adenosyl-L-homocysteine. Reaction R10404. No gene is listed for this step.
Step 3: S-Adenosyl-L-homocysteine <=> S-Ribosyl-L-homocysteine. S-Adenosyl-L-homocysteine + H2O <=> S-Ribosyl-L-homocysteine + Adenine (R00194, EC 3.2.2.9). Catalysed by adenosylhomocysteine nucleosidase: RTO_17470.
Step 4: S-Ribosyl-L-homocysteine <=> L-Homocysteine. S-Ribosyl-L-homocysteine <=> (S)-4,5-Dihydroxypentane-2,3-dione + L-Homocysteine (R01291, EC 4.4.1.21). Catalysed by S-ribosylhomocysteine lyase: RTO_14140.
Step 5: L-Homocysteine <=> L-Cystathionine. Reaction R10305. No gene is listed for this step.
Step 6: L-Cystathionine <=> L-Cysteine. Reaction R01001. No gene is listed for this step.

[Reaction sequence 54 (genes listed for only part of it)]
Step 1: IMP <=> Xanthosine 5'-phosphate. IMP + NAD+ + H2O <=> Xanthosine 5'-phosphate + NADH + H+ (R01130, EC 1.1.1.205). Catalysed by IMP dehydrogenase: RTO_15710.
Step 2: Xanthosine 5'-phosphate <=> GMP. Reaction R01230 or R01231. No gene is listed for this step.
Step 3: GMP <=> GDP. ATP + GMP <=> ADP + GDP (R00332, EC 2.7.4.8). Catalysed by guanylate kinase: RTO_23620, RTO_27520.
Step 4: GDP <=> GTP. Reaction R00330. No gene is listed for this step.

[Reaction sequence 55]
Step 1: Starch <=> D-Glucose 1-phosphate. Starch + Orthophosphate <=> Amylose + D-Glucose 1-phosphate (R02111, EC 2.4.1.1). Catalysed by glycogen phosphorylase: RTO_01600, RTO_26270; 4-alpha-glucanotransferase: RTO_00220.
Step 2: D-Glucose 1-phosphate <=> D-Glucose 6-phosphate (R08639, EC 5.4.2.2). Catalysed by phosphoglucomutase: RTO_29940.

[Reaction sequence 56 (genes listed for only part of it)]
Step 1: UDP-glucose <=> UDP-glucuronate. UDP-glucose + H2O + 2 NAD+ <=> UDP-glucuronate + 2 NADH + 2 H+ (R00286, EC 1.1.1.22). Catalysed by UDPglucose 6-dehydrogenase: RTO_19030.
Step 2: UDP-glucuronate <=> UDP-D-xylose. UDP-glucuronate <=> UDP-D-xylose + CO2 (R01384, EC 4.1.1.35). Catalysed by UDP-glucuronate decarboxylase: RTO_08210.
Step 3: UDP-D-xylose <=> UDP-L-arabinose. Reaction R01473. No gene is listed for this step.

[Further reactions]
* 3-Oxohexanoyl-CoA <=> Butanoyl-CoA + Acetyl-CoA. Acetyl-CoA + Butanoyl-CoA <=> CoA + 3-Oxohexanoyl-CoA (R01177, EC 2.3.1.9). Catalysed by acetyl-CoA C-acetyltransferase: RTO_09160, RTO_23180.
* Acetoacetyl-CoA <=> Acetyl-CoA. 2 Acetyl-CoA <=> CoA + Acetoacetyl-CoA (R00238, EC 2.3.1.9). Catalysed by acetyl-CoA C-acetyltransferase: RTO_09160, RTO_23180.
* Acetaldehyde <=> Acetyl-CoA. Acetaldehyde + CoA + NAD+ <=> Acetyl-CoA + NADH + H+ (R00228, EC 1.2.1.10). Catalysed by acetaldehyde dehydrogenase / alcohol dehydrogenase: RTO_09610.
* Acetyl-CoA <=> Pyruvate. 2 Reduced ferredoxin + Acetyl-CoA + CO2 + 2 H+ <=> 2 Oxidized ferredoxin + Pyruvate + CoA (R01196, EC 1.2.7.1). Catalysed by pyruvate-ferredoxin/flavodoxin oxidoreductase: RTO_10590.
* Acetyl-CoA <=> Pyruvate. Pyruvate + CoA + Oxidized flavodoxin <=> Acetyl-CoA + CO2 + Reduced flavodoxin (R10866, EC 1.2.8.1). Catalysed by pyruvate-ferredoxin/flavodoxin oxidoreductase: RTO_10590.
* Pyruvate <=> Phosphoenolpyruvate. ATP + Pyruvate + Orthophosphate <=> AMP + Phosphoenolpyruvate + Diphosphate (R00206, EC 2.7.9.1). Catalysed by pyruvate, orthophosphate dikinase: RTO_08070.
* 2-Oxoglutarate <=> L-Glutamate. L-Glutamate + NADP+ + H2O <=> 2-Oxoglutarate + Ammonia + NADPH + H+ (R00248, EC 1.4.1.13, 1.4.1.4). Catalysed by glutamate dehydrogenase (NADP+): RTO_19900; glutamate synthase (NADPH) large chain: RTO_15840; glutamate synthase (NADPH) small chain: RTO_06290, RTO_15850, RTO_21770.
* D-Erythrose 4-phosphate + Glycerone phosphate <=> Sedoheptulose 1,7-bisphosphate. Sedoheptulose 1,7-bisphosphate <=> Glycerone phosphate + D-Erythrose 4-phosphate (R01829, EC 4.1.2.13). Catalysed by fructose-bisphosphate aldolase, class II: RTO_14410, RTO_23240.
* 5'-Methylthioadenosine <=> 5-Methylthio-D-ribose. 5'-Methylthioadenosine + H2O <=> Adenine + 5-Methylthio-D-ribose (R01401, EC 3.2.2.9). Catalysed by adenosylhomocysteine nucleosidase: RTO_17470.
* alpha-D-Glucose 6-phosphate <=> beta-D-Glucose 6-phosphate (R02739, EC 5.3.1.9). Catalysed by glucose-6-phosphate isomerase: RTO_18990.
* L-Glutamate <=> L-Glutamyl-tRNA(Glu). tRNA(Glu) + L-Glutamate + ATP <=> L-Glutamyl-tRNA(Glu) + Diphosphate + AMP (R05578, EC 6.1.1.17). Catalysed by glutamyl-tRNA synthetase: RTO_17240.
* 2-Phosphoglycolate <=> Glycolate. 2-Phosphoglycolate + H2O <=> Glycolate + Orthophosphate (R01334, EC 3.1.3.18). Catalysed by phosphoglycolate phosphatase: RTO_17080, RTO_17500, RTO_17590.
* Uridine <=> alpha-D-Ribose 1-phosphate. Uridine + Orthophosphate <=> Uracil + alpha-D-Ribose 1-phosphate (R01876, EC 2.4.2.3). Catalysed by uridine phosphorylase: RTO_23450.
* D-Ribulose 1-phosphate <=> Glycerone phosphate. D-Ribulose 1-phosphate <=> Glycerone phosphate + Glycolaldehyde (R12696, EC 4.1.2.17). Catalysed by L-fuculose-phosphate aldolase: RTO_09100.
* Riboflavin <=> FMN. ATP + Riboflavin <=> ADP + FMN (R00549, EC 2.7.1.26). Catalysed by riboflavin kinase / FMN adenylyltransferase: RTO_19550.
* FMN <=> FAD. ATP + FMN <=> Diphosphate + FAD (R00161, EC 2.7.7.2). Catalysed by riboflavin kinase / FMN adenylyltransferase: RTO_19550.
* D-Glucuronate <=> L-Gulonate. L-Gulonate + NADP+ <=> D-Glucuronate + NADPH + H+ (R01481, EC 1.1.1.2). Catalysed by alcohol dehydrogenase (NADP+): RTO_08790.
* Xylitol <=> D-Xylulose. Xylitol + NAD+ <=> D-Xylulose + NADH + H+ (R01896, EC 1.1.1.14). Catalysed by L-iditol 2-dehydrogenase: RTO_08810, RTO_09070, RTO_09250, RTO_25420, RTO_29560.
* D-Xylulose <=> D-Xylulose 5-phosphate. ATP + D-Xylulose <=> ADP + D-Xylulose 5-phosphate (R01639, EC 2.7.1.17). Catalysed by xylulokinase: RTO_08820, RTO_31790.
* (3S)-3-Hydroxyadipyl-CoA <=> 3-Oxoadipyl-CoA. (3S)-3-Hydroxyadipyl-CoA + NAD+ <=> 3-Oxoadipyl-CoA + NADH + H+ (R06941, EC 1.1.1.157). Catalysed by 3-hydroxybutyryl-CoA dehydrogenase: RTO_23190.
* Oxaloacetate <=> L-Aspartate. L-Aspartate + 2-Oxoglutarate <=> Oxaloacetate + L-Glutamate (R00355, EC 2.6.1.1). Catalysed by aspartate aminotransferase: RTO_17910.
* Pyruvate <=> L-Alanine. L-Alanine + 2-Oxoglutarate <=> Pyruvate + L-Glutamate (R00258, EC 2.6.1.2). Catalysed by alanine-synthesizing transaminase: RTO_18920.
* Anthraniloyl-CoA <=> 2-Methylquinolin-4-ol. Anthraniloyl-CoA + 2 Malonyl-CoA <=> 2-Methylquinolin-4-ol + 3 CO2 + 3 CoA (R12049, EC 2.3.1.-). Catalysed by acyl carrier protein: RTO_10420, RTO_17720, RTO_30490.
* Indoleglycerol phosphate <=> Indole. Indoleglycerol phosphate <=> Indole + D-Glyceraldehyde 3-phosphate (R02340, EC 4.2.1.20). Catalysed by tryptophan synthase alpha chain: RTO_07700; tryptophan synthase beta chain: RTO_07710.
* Nitrogen <=> Ammonia. 16 ATP + Nitrogen + 8 Reduced ferredoxin + 8 H+ + 16 H2O <=> 16 Orthophosphate + 16 ADP + 8 Oxidized ferredoxin + 2 Ammonia + Hydrogen (R05185, EC 1.18.6.1). Catalysed by nitrogenase iron protein NifH: RTO_03610, RTO_03680.
* 5,10-Methylenetetrahydrofolate <=> 5-Methyltetrahydrofolate. 5-Methyltetrahydrofolate + NAD+ <=> 5,10-Methylenetetrahydrofolate + NADH + H+ (R07168, EC 1.5.1.54). Catalysed by methylenetetrahydrofolate reductase (NADH): RTO_19830.
* 2-Oxo-3-hydroxy-4-phosphobutanoate <=> O-Phospho-4-hydroxy-L-threonine. O-Phospho-4-hydroxy-L-threonine + 2-Oxoglutarate <=> 2-Oxo-3-hydroxy-4-phosphobutanoate + L-Glutamate (R05085, EC 2.6.1.52). Catalysed by phosphoserine aminotransferase: RTO_20080.
* Thiamin monophosphate <=> Thiamine. Thiamin monophosphate + H2O <=> Thiamine + Orthophosphate (R02135, EC 3.1.3.100). Catalysed by ribosome biogenesis GTPase / thiamine phosphate phosphatase: RTO_10640.
* Thiamine <=> Thiamin diphosphate. ATP + Thiamine <=> AMP + Thiamin diphosphate (R00619, EC 2.7.6.2). Catalysed by thiamine pyrophosphokinase: RTO_10620.
* 5,6-Dihydrouracil <=> 3-Ureidopropionate. 5,6-Dihydrouracil + H2O <=> 3-Ureidopropionate (R02269, EC 3.5.2.2). Catalysed by dihydropyrimidinase: RTO_03550.
* (R)-5,6-Dihydrothymine <=> (R)-3-Ureidoisobutyrate. (R)-5,6-Dihydrothymine + H2O <=> (R)-3-Ureidoisobutyrate (R03055, EC 3.5.2.2). Catalysed by dihydropyrimidinase: RTO_03550.
* Starch <=> Maltodextrin. Starch + n H2O <=> (n+1) Maltodextrin (R11261, EC 3.2.1.68). Catalysed by isoamylase: RTO_15340, RTO_17290.
* L-Threonine <=> 2-Oxobutanoate. L-Threonine <=> 2-Oxobutanoate + Ammonia (R00996, EC 4.3.1.19). Catalysed by threonine dehydratase: RTO_17760.
* Pimelate <=> Pimeloyl-CoA. ATP + Pimelate + CoA <=> AMP + Diphosphate + Pimeloyl-CoA (R03209, EC 6.2.1.14). Catalysed by 6-carboxyhexanoate--CoA ligase: RTO_04560.
* 7,8-Dihydroneopterin 3'-triphosphate <=> 6-Pyruvoyltetrahydropterin. 7,8-Dihydroneopterin 3'-triphosphate <=> 6-Pyruvoyltetrahydropterin + Triphosphate (R04286, EC 4.2.3.12). Catalysed by 6-pyruvoyltetrahydropterin/6-carboxytetrahydropterin synthase: RTO_27650.
* dUTP <=> dUMP. dUTP + H2O <=> dUMP + Diphosphate (R02100, EC 3.6.1.23). Catalysed by dUTP diphosphatase: RTO_18780.
* Ammonia <=> L-Glutamine. ATP + L-Glutamate + Ammonia <=> ADP + Orthophosphate + L-Glutamine (R00253, EC 6.3.1.2). Catalysed by glutamine synthetase: RTO_14420, RTO_29470.
* O-Phospho-L-homoserine <=> L-Threonine. O-Phospho-L-homoserine + H2O <=> L-Threonine + Orthophosphate (R01466, EC 4.2.3.1). Catalysed by threonine synthase: RTO_03780.
* L-Ribulose 5-phosphate <=> D-Xylulose 5-phosphate (R05850, EC 5.1.3.4). Catalysed by L-ribulose-5-phosphate 4-epimerase: RTO_26000.
* GTP <=> (8S)-3',8-Cyclo-7,8-dihydroguanosine 5'-triphosphate. GTP + S-Adenosyl-L-methionine + Reduced acceptor <=> (8S)-3',8-Cyclo-7,8-dihydroguanosine 5'-triphosphate + 5'-Deoxyadenosine + L-Methionine + Acceptor (R09394, EC 4.1.99.22). Catalysed by GTP 3',8-cyclase: RTO_15470.
* (8S)-3',8-Cyclo-7,8-dihydroguanosine 5'-triphosphate <=> Precursor Z. (8S)-3',8-Cyclo-7,8-dihydroguanosine 5'-triphosphate + H2O <=> Precursor Z + Diphosphate (R11372, EC 4.6.1.17). Catalysed by cyclic pyranopterin monophosphate synthase: RTO_15450.
* Molybdopterin <=> Adenylated molybdopterin. ATP + Molybdopterin <=> Diphosphate + Adenylated molybdopterin (R09726, EC 2.7.7.75). Catalysed by molybdopterin adenylyltransferase: RTO_27410.
* L-Serine <=> Pyruvate. L-Serine <=> Pyruvate + Ammonia (R00220, EC 4.3.1.17, 4.3.1.19). Catalysed by L-serine dehydratase: RTO_03170, RTO_03180; threonine dehydratase: RTO_17760.
* 8-Amino-7-(carboxyamino)nonanoate <=> Dethiobiotin. 8-Amino-7-(carboxyamino)nonanoate + ATP <=> Dethiobiotin + ADP + Orthophosphate (R12934, EC 6.3.3.3). Catalysed by dethiobiotin synthetase: RTO_04540.
* S-Adenosyl-L-methionine <=> S-Adenosyl-L-homocysteine. S-Adenosyl-L-methionine + DNA cytosine <=> S-Adenosyl-L-homocysteine + 5-Methylcytosine in DNA (R04858, EC 2.1.1.37). Catalysed by DNA (cytosine-5)-methyltransferase 1: RTO_14860, RTO_32080.
* 1D-myo-Inositol 3-phosphate <=> myo-Inositol. 1D-myo-Inositol 3-phosphate + H2O <=> myo-Inositol + Orthophosphate (R01187, EC 3.1.3.25). Catalysed by myo-inositol-1(or 4)-monophosphatase: RTO_29960.
* 1-Acyl-sn-glycerol 3-phosphate <=> Phosphatidate. Phosphatidate + CoA <=> 1-Acyl-sn-glycerol 3-phosphate + Acyl-CoA (R02241, EC 2.3.1.51). Catalysed by 1-acyl-sn-glycerol-3-phosphate acyltransferase: RTO_00790, RTO_14150.
* (S)-1-Pyrroline-5-carboxylate <=> L-Proline. L-Proline + NAD+ <=> (S)-1-Pyrroline-5-carboxylate + NADH + H+ (R01248, EC 1.5.1.2). Catalysed by pyrroline-5-carboxylate reductase: RTO_05600.
* D-glycero-alpha-D-manno-Heptose 7-phosphate <=> D-glycero-alpha-D-manno-Heptose 1,7-bisphosphate. D-glycero-alpha-D-manno-Heptose 7-phosphate + ATP <=> D-glycero-alpha-D-manno-Heptose 1,7-bisphosphate + ADP (R09770, EC 2.7.1.168). Catalysed by D-glycero-alpha-D-manno-heptose-7-phosphate kinase: RTO_07330.
* Prephenate <=> Phenylpyruvate. Prephenate <=> Phenylpyruvate + H2O + CO2 (R01373, EC 4.2.1.51). Catalysed by chorismate mutase / prephenate dehydratase: RTO_27470.
* Phenylpyruvate <=> L-Phenylalanine. L-Phenylalanine + 2-Oxoglutarate <=> Phenylpyruvate + L-Glutamate (R00694, EC 2.6.1.1, 2.6.1.9). Catalysed by histidinol-phosphate aminotransferase: RTO_17920; aspartate aminotransferase: RTO_17910.
* alpha-D-Glucose 6-phosphate <=> D-Glucose 1-phosphate. D-Glucose 1-phosphate <=> alpha-D-Glucose 6-phosphate (R00959, EC 5.4.2.2). Catalysed by phosphoglucomutase: RTO_29940.
* L-Arogenate <=> L-Phenylalanine. L-Arogenate <=> L-Phenylalanine + H2O + CO2 (R00691, EC 4.2.1.51). Catalysed by chorismate mutase / prephenate dehydratase: RTO_27470.
* UDP-alpha-D-galactose <=> UDP-alpha-D-galactofuranose (R00505, EC 5.4.99.9). Catalysed by UDP-galactopyranose mutase: RTO_22190.
* Hexadecanoic acid <=> Palmitoyl-CoA. ATP + Hexadecanoic acid + CoA <=> AMP + Palmitoyl-CoA + Diphosphate (R01280, EC 6.2.1.3). Catalysed by long-chain-fatty-acid---CoA ligase: RTO_30500.

Name of this pathway: Metabolic pathways - Ruminococcus torques
KEGG pathway rto01100
